Pathway: RNA degradation - Curtobacterium flaccumfaciens AGQB46
KEGG pathway cpoi03018
Organism: Curtobacterium flaccumfaciens AGQB46 (Prokaryotes > Bacteria > Actinomycetota > Curtobacterium)
Projected from a reference pathway through KEGG orthologs, so not all of it need apply to this organism.
Only part of this genome's gene assignments is listed here.
Class: Genetic Information Processing > Folding, sorting and degradation

Genes:
* eno (OE229_06770): enolase 1/2/3 [K01689; EC 4.2.1.11]
* rho (OE229_12705): transcription termination factor Rho [K03628]
* dnaK (OE229_05155): molecular chaperone DnaK [K04043]
* groL (OE229_00395): chaperonin GroEL [K04077; EC 5.6.1.7]
* OE229_06430: DEAD/DEAH box helicase [K05592; EC 5.6.2.7]
* OE229_08140: Rne/Rng family ribonuclease [K08300; EC 3.1.26.12]
* ppk2 (OE229_03860): polyphosphate kinase [K22468; EC 2.7.4.34]
